One subsystem of Lactobacillus kefiranofaciens subsp. kefiranofaciens DSM 5016 = JCM 6985 (Tjmoutinho/Lactobacillus), a genome-scale metabolic model of Lactobacillus kefiranofaciens subsp. kefiranofaciens DSM 5016 = JCM 6985: 3 reactions and 5 genes.
The model file names no subsystems; reactions are grouped by the subsystem or pathway that their identifiers have in BiGG, VMH, KEGG or MetaCyc, so a group may be only a fragment of its pathway.

1. trans-3-Chloro-2-propene-1-ol:NAD+ oxidoreductase, EC 1.1.1.1
   NAD + trans-3-Chloro-2-propene-1-ol <-> NADH + H+ + 3-Chloroallyl aldehyde  (cytosol)
   Genes: 1423827_._3_._peg_._1215 or 1423827_._3_._peg_._1791 or 1423827_._3_._peg_._491 or 1423827_._3_._peg_._492

2. cis-3-Chloro-2-propene-1-ol:NAD+ oxidoreductase, EC 1.1.1.1
   NAD + cis-3-Chloro-2-propene-1-ol <-> NADH + H+ + cis-3-Chloroallyl aldehyde  (cytosol)
   Genes: 1423827_._3_._peg_._1215 or 1423827_._3_._peg_._1791 or 1423827_._3_._peg_._491 or 1423827_._3_._peg_._492

3. dichloromethane chloride-lyase (adding H2O; chloride-hydrolysing; formaldehyde-forming), EC 4.5.1.3
   H2O + Dichloromethane <-> Formaldehyde + 2 H+ + 2 Cl-  (cytosol)
   Genes: 1423827_._3_._peg_._1319

Subsystem: Chloroalkane and chloroalkene degradation